The Consensus Genome-Scale Metabolic Model of Yeast (hongzhonglu/digital_cell_course): Purine metabolism
Organism: Saccharomyces cerevisiae S288C
60 reactions and 36 genes.

reaction | equation | compartment | EC | gene rule | PMID
r_0148: adenylate kinase | AMP + ATP -> 2 ADP | cytoplasm | 2.7.4.3 | FAP7 or ADK1 | -
r_0223: ATP adenylyltransferase | ADP + GTP + H+ -> P1-(5'-adenosyl),P4-(5'-guanosyl) tetraphosphate + phosphate | cytoplasm | 2.7.7.5, 2.7.7.53 | APA1 | -
r_0224: ATP adenylyltransferase | GDP + GTP + H+ -> P(1),P(4)-bis(5'-guanosyl) tetraphosphate + phosphate | cytoplasm | 2.7.7.5, 2.7.7.53 | APA1 | -
r_0527: guanine phosphoribosyltransferase | guanine + PRPP -> diphosphate + GMP | cytoplasm | 2.4.2.8 | HPT1 | -
r_0528: guanylate kinase | ATP + GMP -> ADP + GDP | cytoplasm | 2.7.4.8 | GUK1 | -
r_1619: 5'-nucleotidase (GMP) | GMP + H2O -> guanosine + phosphate | cytoplasm | - | PHM8 | 23670538
r_1821: guanosine kinase | ATP + guanosine -> ADP + GMP + H+ | cytoplasm | - | - | -
r_0562: hypoxanthine phosphoribosyltransferase (Hypoxanthine) | hypoxanthine + PRPP -> diphosphate + IMP | cytoplasm | 2.4.2.8 | HPT1 | -
r_0153: adenylosuccinate synthase | GTP + IMP + L-aspartate -> adenylo-succinate + GDP + 2 H+ + phosphate | cytoplasm | 6.3.4.4 | ADE12 | -
r_0152: adenylosuccinate lyase | adenylo-succinate <-> AMP + fumarate | cytoplasm | 4.3.2.2 | ADE13 | -
r_0565: IMP dehydrogenase | H2O + IMP + NAD -> H+ + NADH + xanthosine-5-phosphate | cytoplasm | 1.1.1.205 | IMD2 or IMD3 or IMD4 | 11003640
r_0514: GMP synthase | ATP + H2O + L-glutamine + xanthosine-5-phosphate -> AMP + diphosphate + GMP + 2 H+ + L-glutamate | cytoplasm | 6.3.5.2 | GUA1 | -
r_1620: 5'-nucleotidase (XMP) | H2O + xanthosine-5-phosphate -> phosphate + xanthosine | cytoplasm | - | - | -
r_0570: inosine monophosphate cyclohydrolase | phosphoribosyl-formamido-carboxamide <-> H2O + IMP | cytoplasm | 2.1.2.3, 3.5.4.10 | ADE16 or ADE17 | -
r_0788: nucleoside diphosphatase | ADP + H2O -> AMP + H+ + phosphate | cytoplasm | 3.6.1.5 | YND1 | 10409709
r_0789: nucleoside diphosphatase | GDP + H2O -> GMP + H+ + phosphate | cytoplasm | 3.6.1.5 | YND1 | 10409709
r_0800: nucleoside diphosphate kinase | ATP + GDP -> ADP + GTP | cytoplasm | 2.7.4.6 | YNK1 | -
r_0804: nucleoside triphosphatase | GTP + H2O -> GDP + H+ + phosphate | cytoplasm | 3.6.1.5 | FUN12 or DNM1 or YND1 | 10409709
r_0915: phosphoribosylpyrophosphate amidotransferase | H2O + L-glutamine + PRPP -> 5-phosphoribosylamine + diphosphate + L-glutamate | cytoplasm | 2.4.2.14 | ADE4 | -
r_0914: phosphoribosylglycinamidine synthetase | 5-phosphoribosylamine + ATP + L-glycine -> 5-phospho-ribosyl-glycineamide + ADP + H+ + phosphate | cytoplasm | 6.3.3.1, 6.3.4.13 | ADE57 | -
r_0499: glycinamide ribotide transformylase | 10-formyl-THF + 5-phospho-ribosyl-glycineamide -> 5'-phosphoribosyl-N-formylglycineamide + H+ + THF | cytoplasm | 2.1.2.2 | ADE8 | -
r_0079: 5'-phosphoribosylformyl glycinamidine synthetase | 5'-phosphoribosyl-N-formylglycineamide + ATP + H2O + L-glutamine -> 5'-phosphoribosyl-N-formylglycineamidine + ADP + H+ + L-glutamate + phosphate | cytoplasm | 6.3.5.3 | ADE6 | -
r_0855: phopshoribosylaminoimidazole synthetase | 5'-phosphoribosyl-N-formylglycineamidine + ATP -> 5'-phosphoribosyl-5-aminoimidazole + ADP + H+ + phosphate | cytoplasm | 6.3.3.1, 6.3.4.13 | ADE57 | -
r_0911: phosphoribosylaminoimidazole-carboxylase | 5'-phosphoribosyl-5-aminoimidazole + CO2 -> H+ + phosphoribosyl-carboxy-aminoimidazole | cytoplasm | 4.1.1.21 | ADE2 | -
r_0908: phosphoribosyl amino imidazolesuccinocarbozamide synthetase | ATP + L-aspartate + phosphoribosyl-carboxy-aminoimidazole -> 5'-phosphoribosyl-4-(N-succinocarboxamide)-5-aminoimidazole + ADP + 2 H+ + phosphate | cytoplasm | 6.3.2.6 | ADE1 | -
r_0151: adenylosuccinate lyase (AICAR) | 5'-phosphoribosyl-4-(N-succinocarboxamide)-5-aminoimidazole -> AICAR + fumarate | cytoplasm | 4.3.2.2 | ADE13 | -
r_0912: phosphoribosylaminoimidazolecarboxamide formyltransferase | 10-formyl-THF + AICAR <-> phosphoribosyl-formamido-carboxamide + THF | cytoplasm | 2.1.2.3, 3.5.4.10 | ADE16 or ADE17 | -
r_0970: ribonucleoside-triphosphate reductase (ATP) | ATP + H+ + TRX1 -> dATP + H2O + TRX1 disulphide | cytoplasm | - | TRX2 | -
r_1723: dATP deamination | dATP + H+ + H2O -> ammonium + dITP | cytoplasm | - | - | -
r_0802: nucleoside diphosphate kinase | ATP + dIDP <-> ADP + dITP | cytoplasm | 2.7.4.6 | YNK1 | -
r_4335: Endopolyphosphatase (EC 3.6.1.10) (Deoxyadenosine triphosphate phosphohydrolase) (dATP phosphohydrolase) (EC 3.6.1.-) (Exopolyphosphatase) (EC 3.6.1.11) (Phosphate metabolism protein 5) | dATP + H2O -> dADP + H+ + phosphate | cytoplasm | 3.6.1.10, 3.6.1.-, 3.6.1.11 | PPN1 | -
r_0796: nucleoside diphosphate kinase | ATP + dADP -> ADP + dATP | cytoplasm | 2.7.4.6 | YNK1 | -
r_1725: dADP deamination | dADP + H+ + H2O -> ammonium + dIDP | cytoplasm | - | - | -
r_1729: deoxyadenylate kinase | ATP + dAMP <-> ADP + dADP | cytoplasm | - | FAP7 | -
r_0972: ribonucleoside-triphosphate reductase (GTP) | GTP + H+ + TRX1 -> dGTP + H2O + TRX1 disulphide | cytoplasm | - | TRX2 | -
r_1975: nucleoside-triphosphatase (dGTP) | dGTP + H2O -> dGDP + H+ + phosphate | cytoplasm | - | - | -
r_0330: deoxyguanylate kinase (dGMP:ATP) | ATP + dGMP <-> ADP + dGDP | cytoplasm | 2.7.4.8 | GUK1 | -
r_0798: nucleoside diphosphate kinase | ATP + dGDP -> ADP + dGTP | cytoplasm | 2.7.4.6 | YNK1 | -
r_1974: nucleoside-diphosphatase (dGDP) | dGDP + H2O -> dGMP + H+ + phosphate | cytoplasm | - | - | -
r_0974: ribonucleotide reductase | ADP + H+ + TRX1 -> dADP + H2O + TRX1 disulphide | cytoplasm | 1.17.4.1 | RNR1 or RNR4 or RNR3 or RNR2 | -
r_0975: ribonucleotide reductase | ADP + H+ + TRX1 -> dADP + H2O + TRX1 disulphide | nucleus | 1.17.4.1 | RNR1 or RNR4 or RNR3 or RNR2 | -
r_0978: ribonucleotide reductase | GDP + H+ + TRX1 -> dGDP + H2O + TRX1 disulphide | cytoplasm | 1.17.4.1 | RNR1 or RNR4 or RNR3 or RNR2 | -
r_0979: ribonucleotide reductase | GDP + H+ + TRX1 -> dGDP + H2O + TRX1 disulphide | nucleus | 1.17.4.1 | RNR1 or RNR4 or RNR3 or RNR2 | -
r_1091: xanthine phosphoribosyltransferase | 9H-xanthine + PRPP -> diphosphate + xanthosine-5-phosphate | cytoplasm | 2.4.2.- | XPT1 | -
r_1613: 5'-nucleotidase (AMP) | AMP + H2O -> adenosine + phosphate | cytoplasm | - | - | -
r_0142: adenosine kinase | adenosine + ATP -> ADP + AMP + H+ | cytoplasm | 2.7.1.20 | ADO1 | -
r_4749: adenosine phosphorylase | adenosine + phosphate <-> adenine + alpha-D-ribose 1-phosphate(2-) | cytoplasm | 2.4.2.1 | PNP1 | -
r_0139: adenine phosphoribosyltransferase | adenine + PRPP -> AMP + diphosphate | cytoplasm | 2.4.2.7 | APT2 or APT1 | 9864350
r_1722: ATP deamination | ATP + H+ + H2O -> ammonium + ITP | cytoplasm | - | - | -
r_0807: nucleoside triphosphatase | H2O + ITP -> H+ + IDP + phosphate | cytoplasm | 3.6.1.5 | YND1 | -
r_0793: nucleoside diphosphatase | H2O + IDP -> H+ + IMP + phosphate | cytoplasm | 3.6.1.5 | YND1 | -
r_0801: nucleoside diphosphate kinase | ATP + IDP -> ADP + ITP | cytoplasm | 2.7.4.6 | YNK1 | -
r_1724: ADP deamination | ADP + H+ + H2O -> ammonium + IDP | cytoplasm | - | - | -
r_1850: insosine kinase | ATP + inosine -> ADP + H+ + IMP | cytoplasm | - | - | -
r_4333: Polyphosphate phosphohydrolase | H2O + polyphosphate <-> H+ + 2 phosphate | cytoplasm | 3.6.1.10, 3.6.1.-, 3.6.1.11 | PPX1 or PPN1 | -
r_4345: alkaline phosphatase | H2O + guanosine 2'-monophosphate -> guanosine + phosphate | cytoplasm | 3.1.3.- | - | -
r_4347: Guanosine 3'-phosphate phosphohydrolase | H2O + 3'-GMP -> guanosine + phosphate | cytoplasm | 3.1.3.6 | - | -
r_4376: adenosine 3'-phosphate phosphohydrolase | H2O + 3'-AMP -> adenosine + phosphate | cytoplasm | 3.1.3.6 | - | -
r_4403: Triphosphate phosphohydrolase | H2O + triphosphate -> diphosphate + phosphate | cytoplasm | 3.6.1.25 | PPX1 or PPN1 | -
r_4495: alkaline phosphatase | adenosine 2'-phosphate + H2O -> adenosine + phosphate | cytoplasm | 3.1.3.- | - | -